One subsystem of AGORA2 Bifidobacterium bifidum ATCC 29521, a genome-scale metabolic model of Bifidobacterium bifidum ATCC 29521, version 2.01: 17 reactions and 13 genes.

1. Deoxyribokinase, EC 2.7.1.15
   ATP + 2-deoxy-D-ribose -> 2-deoxy-D-ribose 5-phosphate(2-) + ADP + proton  (cytosol)
   Genes: BBBF_RS01595

2. Sedoheptulose 1,7-bisphosphate D-glyceraldehyde-3-phosphate-lyase, EC 4.1.2.13
   Sedoheptulose 1,7-bisphosphate <-> Dihydroxyacetone phosphate + D-Erythrose 4-phosphate  (cytosol)
   Genes: fbaA

3. Transaldolase, EC 2.2.1.2
   Glyceraldehyde 3-phosphate + Sedoheptulose 7-phosphate <-> D-Erythrose 4-phosphate + D-Fructose 6-phosphate  (cytosol)
   Genes: tal

4. Transketolase, EC 2.2.1.1
   D-Erythrose 4-phosphate + D-xylulose 5-phosphate(2-) <-> D-Fructose 6-phosphate + Glyceraldehyde 3-phosphate  (cytosol)
   Genes: tkt

5. Transketolase, EC 2.2.1.1
   alpha-D-Ribose 5-phosphate + D-xylulose 5-phosphate(2-) <-> Glyceraldehyde 3-phosphate + Sedoheptulose 7-phosphate  (cytosol)
   Genes: tkt

6. beta-D-Glucose-6-phosphateNADP+ 1-oxoreductase, EC 1.1.1.49
   beta-D-glucose 6-phosphate + Nicotinamide adenine dinucleotide phosphate <-> 6-phospho-D-glucono-1,5-lactone + proton + Nicotinamide adenine dinucleotide phosphate - reduced  (cytosol)
   Genes: zwf

7. 6-Phosphogluconolactonase, EC 3.1.1.31
   6-phospho-D-glucono-1,5-lactone + Water -> 6-Phospho-D-gluconate + proton  (cytosol)
   Genes: pgl

8. Phosphogluconate Dehydrogenase, EC 1.1.1.351, 1.1.1.44
   6-Phospho-D-gluconate + Nicotinamide adenine dinucleotide phosphate -> Carbon dioxide + Nicotinamide adenine dinucleotide phosphate - reduced + D-ribulose 5-phosphate(2-)  (cytosol)
   Genes: gndA

9. Ribulose 5-Phosphate 3-Epimerase, EC 5.1.3.1
   D-ribulose 5-phosphate(2-) <-> D-xylulose 5-phosphate(2-)  (cytosol)
   Genes: rpe

10. D-Xylulose 5-phosphate D-glyceraldehyde-3-phosphate-lyase, EC 4.1.2.22
   hydrogenphosphate + D-xylulose 5-phosphate(2-) -> Acetyl phosphate + Glyceraldehyde 3-phosphate + Water  (cytosol)
   Genes: BBBF_RS03845

11. Ribose-5-Phosphate Isomerase, EC 5.3.1.6
   alpha-D-Ribose 5-phosphate <-> D-ribulose 5-phosphate(2-)  (cytosol)
   Genes: rpiA

12. phosphogluconate dehydrogenase, NAD-dependent
   6-Phospho-D-gluconate + Nicotinamide adenine dinucleotide -> Carbon dioxide + Nicotinamide adenine dinucleotide - reduced + D-ribulose 5-phosphate(2-)  (cytosol)
   Genes: gndA

13. glucose 6-phosphate dehydrogenase
   D-Glucose 6-phosphate + Nicotinamide adenine dinucleotide phosphate -> 6-phospho-D-glucono-1,5-lactone + proton + Nicotinamide adenine dinucleotide phosphate - reduced  (cytosol)
   Genes: zwf

14. Ribokinase, EC 2.7.1.15
   ATP + D-ribose -> ADP + proton + alpha-D-Ribose 5-phosphate  (cytosol)
   Genes: BBBF_RS01595

15. Phosphoribosylpyrophosphate Synthetase, EC 2.7.6.1
   ATP + alpha-D-Ribose 5-phosphate <-> AMP + proton + 5-Phospho-alpha-D-ribose 1-diphosphate  (cytosol)
   Genes: BBBF_RS01355 or BBBF_RS05565

16. L-ribulokinase (L-ribulose), EC 2.7.1.16
   ATP + L-Ribulose -> ADP + proton + L-Ribulose 5-phosphate  (cytosol)

17. Xylulokinase, EC 2.7.1.17
   ATP + D-xylulose -> ADP + proton + D-xylulose 5-phosphate(2-)  (cytosol)
   Genes: BBBF_RS01850

Genes: BBBF_RS01595, fbaA, zwf, gndA, pgl, BBBF_RS01355, BBBF_RS05565, rpe, rpiA, tal, tkt, BBBF_RS03845, BBBF_RS01850

Subsystem: Pentose phosphate pathway